filtered-Reactions.tbl (DriesClose/Validation-PaRMMoSaHN): glutaminyl-tRNAgln biosynthesis via transamidation
Organism: an organism or community that the file does not name
3 reactions and 3 genes.

1. L-Glutamine amidohydrolase, EC 3.5.1.38, 3.5.1.2
   H2O + L-Glutamine → NH3 + L-Glutamate  (cytosol)
   Genes: OCPOBL_15645 and OCPOBL_17725
   KEGG R00256; MetaNetX MNXR100030

2. L-Glutamate:tRNA(Glu) ligase (AMP-forming), EC 6.1.1.17
   ATP + L-Glutamate + tRNA-Glu → H+ + AMP + PPi + L-Glutamyl-tRNA-Glu  (cytosol)
   Genes: OCPOBL_03455
   KEGG R05578; MetaNetX MNXR100295

3. D-Glutamine amidohydrolase, EC 3.5.1.38, 3.5.1.2
   H2O + D-Glutamine → NH3 + D-Glutamate  (cytosol)
   Genes: OCPOBL_15645 and OCPOBL_17725
   KEGG R01579; MetaNetX MNXR107063

Genes: OCPOBL_15645, OCPOBL_17725, OCPOBL_03455